KBase model GCF_001020955.1: Lipopolysaccharide Biosynthesis / Recycling
Organism: Thioalkalivibrio versutus
10 reactions.
The model file names no subsystems; reactions are grouped by the subsystem or pathway that their identifiers have in BiGG, VMH, KEGG or MetaCyc, so a group may be only a fragment of its pathway.

- ATP + heptosyl-heptosyl-kdo2-lipidA → ADP + 4 H+ + phospho-heptosyl-heptosyl-kdo2-lipidA in the cytosol. LPS heptose kinase I (LPS core synthesis), no gene assigned.
- ADP-L-glycero-D-manno-heptose + phospho-heptosyl-heptosyl-kdo2-lipidA → ADP + heptosyl-phospho-heptosyl-heptosyl-kdo2-lipidA in the cytosol. heptosyltransferase III (LPS core synthesis), no gene assigned.
- ATP + heptosyl-phospho-heptosyl-heptosyl-kdo2-lipidA → ADP + H+ + phospho-heptosyl-phospho-heptosyl-heptosyl-kdo2-lipidA in the cytosol. LPS heptose kinase II (LPS core synthesis), no gene assigned.
- CMP-KDO + phospho-heptosyl-phospho-heptosyl-heptosyl-kdo2-lipidA → CMP + H+ + kdo-phospho-heptosyl-phospho-heptosyl-heptosyl-kdo2-lipidA in the cytosol. 3-deoxy-D-manno-octulosonic acid transferase III (LPS core biosynthesis), no gene assigned.
- 4 H+ + dTDP-rhamnose + kdo-phospho-heptosyl-phospho-heptosyl-heptosyl-kdo2-lipidA → dTDP + inner core oligosaccharide lipid A in the cytosol. rhamnosyltransferase I (LPS core biosynthesis), no gene assigned.
- UDP-glucose + inner core oligosaccharide lipid A → UDP + 4 H+ + glucosyl-inner core oligosaccharide lipid A in the cytosol. glucosyltransferase I (LPS core synthesis), no gene assigned.
- UDP-glucose + glucosyl-inner core oligosaccharide lipid A → UDP + galactosyl-glucosyl-inner core oligosaccharide lipid A in the cytosol. galactosyltransferase I (LPS core synthesis), no gene assigned.
- UDP-glucose + galactosyl-glucosyl-inner core oligosaccharide lipid A → UDP + glucosyl-galactosyl-glucosyl-inner core oligosaccharide lipid A in the cytosol. glucosyltransferase II (LPS core synthesis), no gene assigned.
- UDP-glucose + glucosyl-galactosyl-glucosyl-inner core oligosaccharide lipid A → UDP + glucosyl-glucosyl-galactosyl-glucosyl-inner core oligosaccharide lipid A in the cytosol. glucosyltransferase III (LPS core synthesis), no gene assigned.
- ADP-L-glycero-D-manno-heptose + glucosyl-glucosyl-galactosyl-glucosyl-inner core oligosaccharide lipid A → ADP + core oligosaccharide lipid A in the cytosol. heptosyltransferase IV (LPS core synthesis), no gene assigned.